Metabolic pathways - Niastella koreensis (part 1 of 8)
KEGG pathway nko01100
Organism: Niastella koreensis (Prokaryotes > Bacteria > Bacteroidota > Niastella)
The steps and any description are KEGG's general ones. This genome's genes are matched to them by orthology.
Class: Pathway map

Fatty acid biosynthesis, elongation (module M00083, complete in this genome):
(1) Acetyl-[acyl-carrier protein] + Malonyl-[acyl-carrier protein] <=> Acetoacetyl-[acp]. Acetyl-[acyl-carrier protein] + Malonyl-[acyl-carrier protein] <=> Acetoacetyl-[acp] + CO2 + Acyl-carrier protein (R04355, EC 2.3.1.179). Catalysed by 3-oxoacyl-[acyl-carrier-protein] synthase II: Niako_1559, Niako_5641.
(2) Acetoacetyl-[acp] <=> (3R)-3-Hydroxybutanoyl-[acyl-carrier protein]. (3R)-3-Hydroxybutanoyl-[acyl-carrier protein] + NADP+ <=> Acetoacetyl-[acp] + NADPH + H+ (R04533, EC 1.1.1.100). Catalysed by 3-oxoacyl-[acyl-carrier protein] reductase: Niako_1637, Niako_4559, Niako_4912, Niako_5218, Niako_6081, Niako_6814.
(3) (3R)-3-Hydroxybutanoyl-[acyl-carrier protein] <=> But-2-enoyl-[acyl-carrier protein]. (3R)-3-Hydroxybutanoyl-[acyl-carrier protein] <=> But-2-enoyl-[acyl-carrier protein] + H2O (R04428, EC 4.2.1.59). Catalysed by UDP-3-O-[3-hydroxymyristoyl] N-acetylglucosamine deacetylase / 3-hydroxyacyl-[acyl-carrier-protein] dehydratase: Niako_6960.
(4) But-2-enoyl-[acyl-carrier protein] <=> Butyryl-[acp]. Butyryl-[acp] + NAD+ <=> But-2-enoyl-[acyl-carrier protein] + NADH + H+ (R04429, EC 1.3.1.9). Catalysed by enoyl-[acyl-carrier protein] reductase I: Niako_5480. Alternatively: Butyryl-[acp] + NADP+ <=> But-2-enoyl-[acyl-carrier protein] + NADPH + H+ (R04430, EC 1.3.1.10). Catalysed by enoyl-[acyl-carrier protein] reductase I: Niako_5480.
(5) Butyryl-[acp] + Malonyl-[acyl-carrier protein] <=> 3-Oxohexanoyl-[acp]. Butyryl-[acp] + Malonyl-[acyl-carrier protein] <=> 3-Oxohexanoyl-[acp] + CO2 + Acyl-carrier protein (R04952, EC 2.3.1.179). Catalysed by 3-oxoacyl-[acyl-carrier-protein] synthase II: Niako_1559, Niako_5641.
(6) 3-Oxohexanoyl-[acp] <=> (3R)-3-Hydroxyhexanoyl-[acyl-carrier protein]. (3R)-3-Hydroxyhexanoyl-[acyl-carrier protein] + NADP+ <=> 3-Oxohexanoyl-[acp] + NADPH + H+ (R04953, EC 1.1.1.100). Catalysed by 3-oxoacyl-[acyl-carrier protein] reductase: Niako_1637, Niako_4559, Niako_4912, Niako_5218, Niako_6081, Niako_6814.
(7) (3R)-3-Hydroxyhexanoyl-[acyl-carrier protein] <=> trans-Hex-2-enoyl-[acp]. (3R)-3-Hydroxyhexanoyl-[acyl-carrier protein] <=> trans-Hex-2-enoyl-[acp] + H2O (R04954, EC 4.2.1.59). Catalysed by UDP-3-O-[3-hydroxymyristoyl] N-acetylglucosamine deacetylase / 3-hydroxyacyl-[acyl-carrier-protein] dehydratase: Niako_6960.
(8) trans-Hex-2-enoyl-[acp] <=> Hexanoyl-[acp]. Hexanoyl-[acp] + NAD+ <=> trans-Hex-2-enoyl-[acp] + NADH + H+ (R04955, EC 1.3.1.9). Catalysed by enoyl-[acyl-carrier protein] reductase I: Niako_5480. Alternatively: Hexanoyl-[acp] + NADP+ <=> trans-Hex-2-enoyl-[acp] + NADPH + H+ (R04956, EC 1.3.1.10). Catalysed by enoyl-[acyl-carrier protein] reductase I: Niako_5480.
(9) Hexanoyl-[acp] + Malonyl-[acyl-carrier protein] <=> 3-Oxooctanoyl-[acp]. Hexanoyl-[acp] + Malonyl-[acyl-carrier protein] <=> 3-Oxooctanoyl-[acp] + CO2 + Acyl-carrier protein (R04957, EC 2.3.1.179). Catalysed by 3-oxoacyl-[acyl-carrier-protein] synthase II: Niako_1559, Niako_5641.
(10) 3-Oxooctanoyl-[acp] <=> (3R)-3-Hydroxyoctanoyl-[acyl-carrier protein]. (3R)-3-Hydroxyoctanoyl-[acyl-carrier protein] + NADP+ <=> 3-Oxooctanoyl-[acp] + NADPH + H+ (R04536, EC 1.1.1.100). Catalysed by 3-oxoacyl-[acyl-carrier protein] reductase: Niako_1637, Niako_4559, Niako_4912, Niako_5218, Niako_6081, Niako_6814.
(11) (3R)-3-Hydroxyoctanoyl-[acyl-carrier protein] <=> trans-Oct-2-enoyl-[acp]. (3R)-3-Hydroxyoctanoyl-[acyl-carrier protein] <=> trans-Oct-2-enoyl-[acp] + H2O (R04537, EC 4.2.1.59). Catalysed by UDP-3-O-[3-hydroxymyristoyl] N-acetylglucosamine deacetylase / 3-hydroxyacyl-[acyl-carrier-protein] dehydratase: Niako_6960.
(12) trans-Oct-2-enoyl-[acp] <=> Octanoyl-[acp]. Octanoyl-[acp] + NAD+ <=> trans-Oct-2-enoyl-[acp] + NADH + H+ (R04958, EC 1.3.1.9). Catalysed by enoyl-[acyl-carrier protein] reductase I: Niako_5480. Alternatively: Octanoyl-[acp] + NADP+ <=> trans-Oct-2-enoyl-[acp] + NADPH + H+ (R04959, EC 1.3.1.10). Catalysed by enoyl-[acyl-carrier protein] reductase I: Niako_5480.
(13) Octanoyl-[acp] + Malonyl-[acyl-carrier protein] <=> 3-Oxodecanoyl-[acp]. Octanoyl-[acp] + Malonyl-[acyl-carrier protein] <=> 3-Oxodecanoyl-[acp] + CO2 + Acyl-carrier protein (R04960, EC 2.3.1.179). Catalysed by 3-oxoacyl-[acyl-carrier-protein] synthase II: Niako_1559, Niako_5641.
(14) 3-Oxodecanoyl-[acp] <=> (3R)-3-Hydroxydecanoyl-[acyl-carrier protein]. (3R)-3-Hydroxydecanoyl-[acyl-carrier protein] + NADP+ <=> 3-Oxodecanoyl-[acp] + NADPH (R04534, EC 1.1.1.100). Catalysed by 3-oxoacyl-[acyl-carrier protein] reductase: Niako_1637, Niako_4559, Niako_4912, Niako_5218, Niako_6081, Niako_6814.
(15) (3R)-3-Hydroxydecanoyl-[acyl-carrier protein] <=> trans-Dec-2-enoyl-[acp]. (3R)-3-Hydroxydecanoyl-[acyl-carrier protein] <=> trans-Dec-2-enoyl-[acp] + H2O (R04535, EC 4.2.1.59). Catalysed by UDP-3-O-[3-hydroxymyristoyl] N-acetylglucosamine deacetylase / 3-hydroxyacyl-[acyl-carrier-protein] dehydratase: Niako_6960.
(16) trans-Dec-2-enoyl-[acp] <=> Decanoyl-[acp]. Decanoyl-[acp] + NAD+ <=> trans-Dec-2-enoyl-[acp] + NADH + H+ (R04961, EC 1.3.1.9). Catalysed by enoyl-[acyl-carrier protein] reductase I: Niako_5480. Alternatively: Decanoyl-[acp] + NADP+ <=> trans-Dec-2-enoyl-[acp] + NADPH + H+ (R04962, EC 1.3.1.10). Catalysed by enoyl-[acyl-carrier protein] reductase I: Niako_5480.
(17) Decanoyl-[acp] + Malonyl-[acyl-carrier protein] <=> 3-Oxododecanoyl-[acp]. Decanoyl-[acp] + Malonyl-[acyl-carrier protein] <=> 3-Oxododecanoyl-[acp] + CO2 + Acyl-carrier protein (R04963, EC 2.3.1.179). Catalysed by 3-oxoacyl-[acyl-carrier-protein] synthase II: Niako_1559, Niako_5641.
(18) 3-Oxododecanoyl-[acp] <=> (3R)-3-Hydroxydodecanoyl-[acyl-carrier protein]. (3R)-3-Hydroxydodecanoyl-[acyl-carrier protein] + NADP+ <=> 3-Oxododecanoyl-[acp] + NADPH + H+ (R04964, EC 1.1.1.100). Catalysed by 3-oxoacyl-[acyl-carrier protein] reductase: Niako_1637, Niako_4559, Niako_4912, Niako_5218, Niako_6081, Niako_6814.
(19) (3R)-3-Hydroxydodecanoyl-[acyl-carrier protein] <=> trans-Dodec-2-enoyl-[acp]. (3R)-3-Hydroxydodecanoyl-[acyl-carrier protein] <=> trans-Dodec-2-enoyl-[acp] + H2O (R04965, EC 4.2.1.59). Catalysed by UDP-3-O-[3-hydroxymyristoyl] N-acetylglucosamine deacetylase / 3-hydroxyacyl-[acyl-carrier-protein] dehydratase: Niako_6960.
(20) trans-Dodec-2-enoyl-[acp] <=> Dodecanoyl-[acyl-carrier protein]. Dodecanoyl-[acyl-carrier protein] + NAD+ <=> trans-Dodec-2-enoyl-[acp] + NADH + H+ (R04724, EC 1.3.1.9). Catalysed by enoyl-[acyl-carrier protein] reductase I: Niako_5480. Alternatively: Dodecanoyl-[acyl-carrier protein] + NADP+ <=> trans-Dodec-2-enoyl-[acp] + NADPH + H+ (R04725, EC 1.3.1.10). Catalysed by enoyl-[acyl-carrier protein] reductase I: Niako_5480.
(21) Dodecanoyl-[acyl-carrier protein] + Malonyl-[acyl-carrier protein] <=> 3-Oxotetradecanoyl-[acp]. Dodecanoyl-[acyl-carrier protein] + Malonyl-[acyl-carrier protein] <=> 3-Oxotetradecanoyl-[acp] + CO2 + Acyl-carrier protein (R04726, EC 2.3.1.179). Catalysed by 3-oxoacyl-[acyl-carrier-protein] synthase II: Niako_1559, Niako_5641.
(22) 3-Oxotetradecanoyl-[acp] <=> (3R)-3-Hydroxytetradecanoyl-[acyl-carrier protein]. (3R)-3-Hydroxytetradecanoyl-[acyl-carrier protein] + NADP+ <=> 3-Oxotetradecanoyl-[acp] + NADPH + H+ (R04566, EC 1.1.1.100). Catalysed by 3-oxoacyl-[acyl-carrier protein] reductase: Niako_1637, Niako_4559, Niako_4912, Niako_5218, Niako_6081, Niako_6814.
(23) (3R)-3-Hydroxytetradecanoyl-[acyl-carrier protein] <=> trans-Tetradec-2-enoyl-[acp]. (3R)-3-Hydroxytetradecanoyl-[acyl-carrier protein] <=> trans-Tetradec-2-enoyl-[acp] + H2O (R04568, EC 4.2.1.59). Catalysed by UDP-3-O-[3-hydroxymyristoyl] N-acetylglucosamine deacetylase / 3-hydroxyacyl-[acyl-carrier-protein] dehydratase: Niako_6960.
(24) trans-Tetradec-2-enoyl-[acp] <=> Tetradecanoyl-[acp]. Tetradecanoyl-[acp] + NAD+ <=> trans-Tetradec-2-enoyl-[acp] + NADH + H+ (R04966, EC 1.3.1.9). Catalysed by enoyl-[acyl-carrier protein] reductase I: Niako_5480. Alternatively: Tetradecanoyl-[acp] + NADP+ <=> trans-Tetradec-2-enoyl-[acp] + NADPH + H+ (R04967, EC 1.3.1.10). Catalysed by enoyl-[acyl-carrier protein] reductase I: Niako_5480.
(25) Tetradecanoyl-[acp] + Malonyl-[acyl-carrier protein] <=> 3-Oxohexadecanoyl-[acp]. Tetradecanoyl-[acp] + Malonyl-[acyl-carrier protein] <=> 3-Oxohexadecanoyl-[acp] + CO2 + Acyl-carrier protein (R04968, EC 2.3.1.179). Catalysed by 3-oxoacyl-[acyl-carrier-protein] synthase II: Niako_1559, Niako_5641.
(26) 3-Oxohexadecanoyl-[acp] <=> (3R)-3-Hydroxypalmitoyl-[acyl-carrier protein]. (3R)-3-Hydroxypalmitoyl-[acyl-carrier protein] + NADP+ <=> 3-Oxohexadecanoyl-[acp] + NADPH + H+ (R04543, EC 1.1.1.100). Catalysed by 3-oxoacyl-[acyl-carrier protein] reductase: Niako_1637, Niako_4559, Niako_4912, Niako_5218, Niako_6081, Niako_6814.
(27) (3R)-3-Hydroxypalmitoyl-[acyl-carrier protein] <=> trans-Hexadec-2-enoyl-[acp]. (3R)-3-Hydroxypalmitoyl-[acyl-carrier protein] <=> trans-Hexadec-2-enoyl-[acp] + H2O (R04544, EC 4.2.1.59). Catalysed by UDP-3-O-[3-hydroxymyristoyl] N-acetylglucosamine deacetylase / 3-hydroxyacyl-[acyl-carrier-protein] dehydratase: Niako_6960.
(28) trans-Hexadec-2-enoyl-[acp] <=> Hexadecanoyl-[acp]. Hexadecanoyl-[acp] + NAD+ <=> trans-Hexadec-2-enoyl-[acp] + NADH + H+ (R04969, EC 1.3.1.9). Catalysed by enoyl-[acyl-carrier protein] reductase I: Niako_5480. Alternatively: Hexadecanoyl-[acp] + NADP+ <=> trans-Hexadec-2-enoyl-[acp] + NADPH + H+ (R04970, EC 1.3.1.10). Catalysed by enoyl-[acyl-carrier protein] reductase I: Niako_5480.

Citrate cycle (TCA cycle, Krebs cycle) (module M00009, complete in this genome):
(1) Acetyl-CoA + Oxaloacetate <=> Citrate. Citrate + CoA <=> Acetyl-CoA + H2O + Oxaloacetate (R00351, EC 2.3.3.1). Catalysed by citrate synthase: Niako_5457.
(2) Citrate <=> Isocitrate. Citrate <=> cis-Aconitate + H2O (R01325, EC 4.2.1.3). Catalysed by aconitate hydratase A / 2-methylisocitrate dehydratase: Niako_4481. Then: Isocitrate <=> cis-Aconitate + H2O (R01900, EC 4.2.1.3). Catalysed by aconitate hydratase A / 2-methylisocitrate dehydratase: Niako_4481. Alternatively: Citrate <=> Isocitrate (R01324, EC 4.2.1.3). Catalysed by aconitate hydratase A / 2-methylisocitrate dehydratase: Niako_4481.
(3) Isocitrate <=> 2-Oxoglutarate. Isocitrate + NADP+ <=> Oxalosuccinate + NADPH + H+ (R01899, EC 1.1.1.42). Catalysed by isocitrate dehydrogenase: Niako_4370, Niako_6867. Then: Oxalosuccinate <=> 2-Oxoglutarate + CO2 (R00268, EC 1.1.1.42). Catalysed by isocitrate dehydrogenase: Niako_4370, Niako_6867. Alternatively: Isocitrate + NADP+ <=> 2-Oxoglutarate + CO2 + NADPH + H+ (R00267, EC 1.1.1.42). Catalysed by isocitrate dehydrogenase: Niako_4370, Niako_6867.
(4) 2-Oxoglutarate + Enzyme N6-(lipoyl)lysine => [Dihydrolipoyllysine-residue succinyltransferase] S-succinyldihydrolipoyllysine. 2-Oxoglutarate + Thiamin diphosphate <=> 3-Carboxy-1-hydroxypropyl-ThPP + CO2 (R00621, EC 1.2.4.2). Catalysed by 2-oxoglutarate dehydrogenase E1 component: Niako_4239, Niako_5041. Then: 3-Carboxy-1-hydroxypropyl-ThPP + Enzyme N6-(lipoyl)lysine <=> [Dihydrolipoyllysine-residue succinyltransferase] S-succinyldihydrolipoyllysine + Thiamin diphosphate (R03316, EC 1.2.4.2). Catalysed by 2-oxoglutarate dehydrogenase E1 component: Niako_4239, Niako_5041. Alternatively: 2-Oxoglutarate + Enzyme N6-(lipoyl)lysine <=> [Dihydrolipoyllysine-residue succinyltransferase] S-succinyldihydrolipoyllysine + CO2 (R01700, EC 1.2.4.2). Catalysed by 2-oxoglutarate dehydrogenase E1 component: Niako_4239, Niako_5041.
(5) [Dihydrolipoyllysine-residue succinyltransferase] S-succinyldihydrolipoyllysine => Succinyl-CoA + Enzyme N6-(dihydrolipoyl)lysine. Succinyl-CoA + Enzyme N6-(dihydrolipoyl)lysine <=> CoA + [Dihydrolipoyllysine-residue succinyltransferase] S-succinyldihydrolipoyllysine (R02570, EC 2.3.1.61). Catalysed by 2-oxoglutarate dehydrogenase E2 component (dihydrolipoamide succinyltransferase): Niako_4417, Niako_5042.
(6) Enzyme N6-(dihydrolipoyl)lysine <=> Enzyme N6-(lipoyl)lysine. Enzyme N6-(dihydrolipoyl)lysine + NAD+ <=> Enzyme N6-(lipoyl)lysine + NADH + H+ (R07618, EC 1.8.1.4). Catalysed by dihydrolipoyl dehydrogenase: Niako_4385.
- Alternative to steps 4-5: 2-Oxoglutarate <=> Succinyl-CoA. 2 Reduced ferredoxin + Succinyl-CoA + CO2 + 2 H+ <=> 2 Oxidized ferredoxin + 2-Oxoglutarate + CoA (R01197, EC 1.2.7.11, 1.2.7.3). Catalysed by 2-oxoglutarate/2-oxoacid ferredoxin oxidoreductase subunit alpha: Niako_6644; 2-oxoglutarate/2-oxoacid ferredoxin oxidoreductase subunit beta: Niako_6514.
(7) Succinyl-CoA <=> Succinate. ATP + Succinate + CoA <=> ADP + Orthophosphate + Succinyl-CoA (R00405, EC 6.2.1.5). Catalysed by succinyl-CoA synthetase alpha subunit: Niako_0138; succinyl-CoA synthetase beta subunit: Niako_0380.
(8) Succinate <=> Fumarate. Quinone + Succinate <=> Hydroquinone + Fumarate (R02164, EC 1.3.5.1). Catalysed by succinate dehydrogenase flavoprotein subunit: Niako_0893; succinate dehydrogenase iron-sulfur subunit: Niako_0894; succinate dehydrogenase cytochrome b subunit: Niako_0892, Niako_6881.
(9) Fumarate <=> (S)-Malate. (S)-Malate <=> Fumarate + H2O (R01082, EC 4.2.1.2). Catalysed by fumarate hydratase, class II: Niako_5629.
(10) (S)-Malate <=> Oxaloacetate. (S)-Malate + NAD+ <=> Oxaloacetate + NADH + H+ (R00342, EC 1.1.1.37). Catalysed by malate dehydrogenase: Niako_0304. Alternatively: (S)-Malate + Quinone <=> Oxaloacetate + Hydroquinone (R00361, EC 1.1.5.4). Catalysed by malate dehydrogenase (quinone): Niako_1825.

Tetrahydrofolate biosynthesis, GTP => THF (module M00126, complete in this genome):
(1) GTP <=> Formamidopyrimidine nucleoside triphosphate. GTP + H2O <=> Formamidopyrimidine nucleoside triphosphate (R00428, EC 3.5.4.16). Catalysed by GTP cyclohydrolase IA: Niako_5081.
(2) Formamidopyrimidine nucleoside triphosphate <=> 2,5-Diaminopyrimidine nucleoside triphosphate. Formamidopyrimidine nucleoside triphosphate + H2O <=> 2,5-Diaminopyrimidine nucleoside triphosphate + Formate (R05046, EC 3.5.4.16). Catalysed by GTP cyclohydrolase IA: Niako_5081.
(3) 2,5-Diaminopyrimidine nucleoside triphosphate <=> 2,5-Diamino-6-(5'-triphosphoryl-3',4'-trihydroxy-2'-oxopentyl)-amino-4-oxopyrimidine (R05048, EC 3.5.4.16). Catalysed by GTP cyclohydrolase IA: Niako_5081.
(4) 2,5-Diamino-6-(5'-triphosphoryl-3',4'-trihydroxy-2'-oxopentyl)-amino-4-oxopyrimidine <=> 7,8-Dihydroneopterin 3'-triphosphate. 7,8-Dihydroneopterin 3'-triphosphate + H2O <=> 2,5-Diamino-6-(5'-triphosphoryl-3',4'-trihydroxy-2'-oxopentyl)-amino-4-oxopyrimidine (R04639, EC 3.5.4.16). Catalysed by GTP cyclohydrolase IA: Niako_5081.
(5) 7,8-Dihydroneopterin 3'-triphosphate <=> Dihydroneopterin phosphate. Reaction R04638. No gene is listed for this step.
(6) Dihydroneopterin phosphate <=> 7,8-Dihydroneopterin. Reaction R04621. No gene is listed for this step.
- Alternative to steps 5-6: 7,8-Dihydroneopterin 3'-triphosphate <=> 7,8-Dihydroneopterin. 7,8-Dihydroneopterin 3'-triphosphate + 3 H2O <=> 7,8-Dihydroneopterin + 3 Orthophosphate (R04620, EC 3.1.3.1). Catalysed by alkaline phosphatase: Niako_3540.
(7) 7,8-Dihydroneopterin <=> 6-(Hydroxymethyl)-7,8-dihydropterin. 7,8-Dihydroneopterin <=> Glycolaldehyde + 6-(Hydroxymethyl)-7,8-dihydropterin (R03504, EC 4.1.2.25). Catalysed by 7,8-dihydroneopterin aldolase/epimerase/oxygenase: Niako_0911.
(8) 6-(Hydroxymethyl)-7,8-dihydropterin <=> 6-Hydroxymethyl-7,8-dihydropterin diphosphate. ATP + 6-(Hydroxymethyl)-7,8-dihydropterin <=> AMP + 6-Hydroxymethyl-7,8-dihydropterin diphosphate (R03503, EC 2.7.6.3). Catalysed by 2-amino-4-hydroxy-6-hydroxymethyldihydropteridine diphosphokinase: Niako_0947.
(9) From the product of step 7: 6-(Hydroxymethyl)-7,8-dihydropterin <=> Dihydropteroate. 6-(Hydroxymethyl)-7,8-dihydropterin + 4-Aminobenzoate <=> Dihydropteroate + H2O (R03066, EC 2.5.1.15). Catalysed by dihydropteroate synthase: Niako_2018.
(10) From the product of step 8: 6-Hydroxymethyl-7,8-dihydropterin diphosphate <=> Dihydropteroate. 6-Hydroxymethyl-7,8-dihydropterin diphosphate + 4-Aminobenzoate <=> Diphosphate + Dihydropteroate (R03067, EC 2.5.1.15). Catalysed by dihydropteroate synthase: Niako_2018.
(11) Dihydropteroate <=> Dihydrofolate. ATP + Dihydropteroate + L-Glutamate <=> ADP + Orthophosphate + Dihydrofolate (R02237, EC 6.3.2.12, 6.3.2.17). Catalysed by dihydrofolate synthase / folylpolyglutamate synthase: Niako_2087.
(12) Dihydrofolate <=> Tetrahydrofolate. Tetrahydrofolate + NAD+ <=> Dihydrofolate + NADH + H+ (R00936, EC 1.5.1.3). Catalysed by dihydrofolate reductase: Niako_4591. Alternatively: Tetrahydrofolate + NADP+ <=> Dihydrofolate + NADPH + H+ (R00939, EC 1.5.1.3). Catalysed by dihydrofolate reductase: Niako_4591.

Pentose phosphate pathway (Pentose phosphate cycle) (module M00004, complete in this genome):
(1) beta-D-Glucose 6-phosphate <=> D-Glucono-1,5-lactone 6-phosphate. beta-D-Glucose 6-phosphate + NADP+ <=> D-Glucono-1,5-lactone 6-phosphate + NADPH + H+ (R02736, EC 1.1.1.363, 1.1.1.49). Catalysed by glucose-6-phosphate 1-dehydrogenase: Niako_6504. Alternatively: beta-D-Glucose 6-phosphate + NAD+ <=> D-Glucono-1,5-lactone 6-phosphate + NADH + H+ (R10907, EC 1.1.1.363). Catalysed by glucose-6-phosphate 1-dehydrogenase: Niako_6504.
(2) D-Glucono-1,5-lactone 6-phosphate <=> 6-Phospho-D-gluconate. D-Glucono-1,5-lactone 6-phosphate + H2O <=> 6-Phospho-D-gluconate (R02035, EC 3.1.1.31). Catalysed by 6-phosphogluconolactonase: Niako_6503; 6-phosphogluconolactonase: Niako_1544.
(3) 6-Phospho-D-gluconate <=> D-Ribulose 5-phosphate. 6-Phospho-D-gluconate + NADP+ <=> D-Ribulose 5-phosphate + CO2 + NADPH + H+ (R01528, EC 1.1.1.44). Catalysed by 6-phosphogluconate dehydrogenase: Niako_6505. Alternatively: 6-Phospho-D-gluconate + NAD+ <=> D-Ribulose 5-phosphate + CO2 + NADH + H+ (R10221, EC 1.1.1.343). Catalysed by 6-phosphogluconate dehydrogenase: Niako_6505.
(4) D-Ribulose 5-phosphate <=> D-Xylulose 5-phosphate (R01529, EC 5.1.3.1). Catalysed by ribulose-phosphate 3-epimerase: Niako_0344.
(5) From the product of step 3: D-Ribulose 5-phosphate <=> D-Ribose 5-phosphate. D-Ribose 5-phosphate <=> D-Ribulose 5-phosphate (R01056, EC 5.3.1.6). Catalysed by ribose 5-phosphate isomerase A: Niako_5314; ribose 5-phosphate isomerase B: Niako_6579.
(6) D-Ribose 5-phosphate + D-Xylulose 5-phosphate <=> Sedoheptulose 7-phosphate + D-Glyceraldehyde 3-phosphate. Sedoheptulose 7-phosphate + D-Glyceraldehyde 3-phosphate <=> D-Ribose 5-phosphate + D-Xylulose 5-phosphate (R01641, EC 2.2.1.1). Catalysed by transketolase: Niako_0064, Niako_0065, Niako_2499, Niako_5558, Niako_5559, Niako_5708, Niako_6883.
(7) Sedoheptulose 7-phosphate + D-Glyceraldehyde 3-phosphate <=> D-Erythrose 4-phosphate + D-Fructose 6-phosphate (R08575, EC 2.2.1.2). Catalysed by transaldolase: Niako_1565.
(8) D-Erythrose 4-phosphate + D-Xylulose 5-phosphate <=> D-Fructose 6-phosphate + D-Glyceraldehyde 3-phosphate. D-Fructose 6-phosphate + D-Glyceraldehyde 3-phosphate <=> D-Erythrose 4-phosphate + D-Xylulose 5-phosphate (R01067, EC 2.2.1.1). Catalysed by transketolase: Niako_0064, Niako_0065, Niako_2499, Niako_5558, Niako_5559, Niako_5708, Niako_6883.
(9) D-Fructose 6-phosphate <=> alpha-D-Glucose 6-phosphate. alpha-D-Glucose 6-phosphate <=> D-Fructose 6-phosphate (R13199, EC 5.3.1.9). Catalysed by glucose-6-phosphate isomerase: Niako_1152.
(10) alpha-D-Glucose 6-phosphate <=> beta-D-Glucose 6-phosphate (R02739, EC 5.3.1.9). Catalysed by glucose-6-phosphate isomerase: Niako_1152.

Valine/isoleucine biosynthesis, pyruvate => valine / 2-oxobutanoate => isoleucine (module M00019, complete in this genome):
(1) Pyruvate <=> (S)-2-Acetolactate. (S)-2-Acetolactate + CO2 <=> 2 Pyruvate (R00226, EC 2.2.1.6). Catalysed by acetolactate synthase I/II/III large subunit: Niako_0103, Niako_4237; acetolactate synthase I/III small subunit: Niako_0105.
(2) (S)-2-Acetolactate <=> 3-Hydroxy-3-methyl-2-oxobutanoic acid (R05071, EC 1.1.1.86). Catalysed by ketol-acid reductoisomerase: Niako_0106.
(3) 3-Hydroxy-3-methyl-2-oxobutanoic acid => (R)-2,3-Dihydroxy-3-methylbutanoate. (R)-2,3-Dihydroxy-3-methylbutanoate + NADP+ <=> 3-Hydroxy-3-methyl-2-oxobutanoic acid + NADPH + H+ (R04440, EC 1.1.1.86). Catalysed by ketol-acid reductoisomerase: Niako_0106.
- Alternative to steps 2-3: (S)-2-Acetolactate => (R)-2,3-Dihydroxy-3-methylbutanoate. (R)-2,3-Dihydroxy-3-methylbutanoate + NADP+ <=> (S)-2-Acetolactate + NADPH + H+ (R04439, EC 1.1.1.86). Catalysed by ketol-acid reductoisomerase: Niako_0106.
(4) (R)-2,3-Dihydroxy-3-methylbutanoate <=> 3-Methyl-2-oxobutanoic acid. (R)-2,3-Dihydroxy-3-methylbutanoate <=> 3-Methyl-2-oxobutanoic acid + H2O (R04441, EC 4.2.1.9). Catalysed by dihydroxy-acid dehydratase: Niako_0102.
(5) 3-Methyl-2-oxobutanoic acid <=> L-Valine. L-Valine + 2-Oxoglutarate <=> 3-Methyl-2-oxobutanoic acid + L-Glutamate (R01214, EC 2.6.1.42). Catalysed by branched-chain amino acid aminotransferase: Niako_4696, Niako_5073, Niako_5818.
(6) New starting compound: 2-Oxobutanoate <=> (S)-2-Aceto-2-hydroxybutanoate. Pyruvate + 2-Oxobutanoate <=> (S)-2-Aceto-2-hydroxybutanoate + CO2 (R08648, EC 2.2.1.6). Catalysed by acetolactate synthase I/II/III large subunit: Niako_0103, Niako_4237; acetolactate synthase I/III small subunit: Niako_0105.
(7) (S)-2-Aceto-2-hydroxybutanoate <=> (R)-3-Hydroxy-3-methyl-2-oxopentanoate (R05069, EC 1.1.1.86). Catalysed by ketol-acid reductoisomerase: Niako_0106.
(8) (R)-3-Hydroxy-3-methyl-2-oxopentanoate => (R)-2,3-Dihydroxy-3-methylpentanoate. (R)-2,3-Dihydroxy-3-methylpentanoate + NADP+ <=> (R)-3-Hydroxy-3-methyl-2-oxopentanoate + NADPH + H+ (R05068, EC 1.1.1.86). Catalysed by ketol-acid reductoisomerase: Niako_0106.
(9) (R)-2,3-Dihydroxy-3-methylpentanoate <=> (S)-3-Methyl-2-oxopentanoic acid. (R)-2,3-Dihydroxy-3-methylpentanoate <=> (S)-3-Methyl-2-oxopentanoic acid + H2O (R05070, EC 4.2.1.9). Catalysed by dihydroxy-acid dehydratase: Niako_0102.
(10) (S)-3-Methyl-2-oxopentanoic acid <=> L-Isoleucine. L-Isoleucine + 2-Oxoglutarate <=> (S)-3-Methyl-2-oxopentanoic acid + L-Glutamate (R02199, EC 2.6.1.42). Catalysed by branched-chain amino acid aminotransferase: Niako_4696, Niako_5073, Niako_5818.

De novo purine biosynthesis, PRPP + glutamine => IMP (module M00048, complete in this genome):
(1) 5-Phospho-alpha-D-ribose 1-diphosphate + L-Glutamine <=> 5-Phosphoribosylamine. 5-Phosphoribosylamine + Diphosphate + L-Glutamate <=> L-Glutamine + 5-Phospho-alpha-D-ribose 1-diphosphate + H2O (R01072, EC 2.4.2.14). Catalysed by amidophosphoribosyltransferase: Niako_6094.
(2) 5-Phosphoribosylamine <=> 5'-Phosphoribosylglycinamide. ATP + 5-Phosphoribosylamine + Glycine <=> ADP + Orthophosphate + 5'-Phosphoribosylglycinamide (R04144, EC 6.3.4.13). Catalysed by phosphoribosylamine---glycine ligase: Niako_6870.
(3) 5'-Phosphoribosylglycinamide <=> 5'-Phosphoribosyl-N-formylglycinamide. 10-Formyltetrahydrofolate + 5'-Phosphoribosylglycinamide <=> Tetrahydrofolate + 5'-Phosphoribosyl-N-formylglycinamide (R04325, EC 2.1.2.2). Catalysed by phosphoribosylglycinamide formyltransferase 1: Niako_6467.
(4) 5'-Phosphoribosyl-N-formylglycinamide <=> 2-(Formamido)-N1-(5'-phosphoribosyl)acetamidine. ATP + 5'-Phosphoribosyl-N-formylglycinamide + L-Glutamine + H2O <=> ADP + Orthophosphate + 2-(Formamido)-N1-(5'-phosphoribosyl)acetamidine + L-Glutamate (R04463, EC 6.3.5.3). Catalysed by phosphoribosylformylglycinamidine synthase subunit PurS: Niako_5468; phosphoribosylformylglycinamidine synthase subunit PurQ / glutaminase: Niako_7349; phosphoribosylformylglycinamidine synthase subunit PurL: Niako_4713.
(5) 2-(Formamido)-N1-(5'-phosphoribosyl)acetamidine <=> Aminoimidazole ribotide. ATP + 2-(Formamido)-N1-(5'-phosphoribosyl)acetamidine <=> ADP + Orthophosphate + Aminoimidazole ribotide (R04208, EC 6.3.3.1). Catalysed by phosphoribosylformylglycinamidine cyclo-ligase: Niako_0904.
(6) Aminoimidazole ribotide <=> 5-Carboxyamino-1-(5-phospho-D-ribosyl)imidazole. ATP + Aminoimidazole ribotide + HCO3- <=> ADP + Orthophosphate + 5-Carboxyamino-1-(5-phospho-D-ribosyl)imidazole (R07404, EC 6.3.4.18). Catalysed by 5-(carboxyamino)imidazole ribonucleotide synthase: Niako_2566.
(7) 5-Carboxyamino-1-(5-phospho-D-ribosyl)imidazole <=> 1-(5-Phospho-D-ribosyl)-5-amino-4-imidazolecarboxylate (R07405, EC 5.4.99.18). Catalysed by 5-(carboxyamino)imidazole ribonucleotide mutase: Niako_2570.
(8) 1-(5-Phospho-D-ribosyl)-5-amino-4-imidazolecarboxylate <=> 1-(5'-Phosphoribosyl)-5-amino-4-(N-succinocarboxamide)-imidazole. ATP + 1-(5-Phospho-D-ribosyl)-5-amino-4-imidazolecarboxylate + L-Aspartate <=> ADP + Orthophosphate + 1-(5'-Phosphoribosyl)-5-amino-4-(N-succinocarboxamide)-imidazole (R04591, EC 6.3.2.6). Catalysed by phosphoribosylaminoimidazole-succinocarboxamide synthase: Niako_1547.
(9) 1-(5'-Phosphoribosyl)-5-amino-4-(N-succinocarboxamide)-imidazole <=> 1-(5'-Phosphoribosyl)-5-amino-4-imidazolecarboxamide. 1-(5'-Phosphoribosyl)-5-amino-4-(N-succinocarboxamide)-imidazole <=> Fumarate + 1-(5'-Phosphoribosyl)-5-amino-4-imidazolecarboxamide (R04559, EC 4.3.2.2). Catalysed by adenylosuccinate lyase: Niako_3024.
(10) 1-(5'-Phosphoribosyl)-5-amino-4-imidazolecarboxamide <=> 1-(5'-Phosphoribosyl)-5-formamido-4-imidazolecarboxamide. 10-Formyltetrahydrofolate + 1-(5'-Phosphoribosyl)-5-amino-4-imidazolecarboxamide <=> Tetrahydrofolate + 1-(5'-Phosphoribosyl)-5-formamido-4-imidazolecarboxamide (R04560, EC 2.1.2.3). Catalysed by phosphoribosylaminoimidazolecarboxamide formyltransferase / IMP cyclohydrolase: Niako_5783.
(11) 1-(5'-Phosphoribosyl)-5-formamido-4-imidazolecarboxamide <=> IMP. IMP + H2O <=> 1-(5'-Phosphoribosyl)-5-formamido-4-imidazolecarboxamide (R01127, EC 3.5.4.10). Catalysed by phosphoribosylaminoimidazolecarboxamide formyltransferase / IMP cyclohydrolase: Niako_5783.

Heme biosynthesis, plants and bacteria, glutamate => heme (module M00121, complete in this genome):
(1) L-Glutamate <=> L-Glutamyl-tRNA(Glu). tRNA(Glu) + L-Glutamate + ATP <=> L-Glutamyl-tRNA(Glu) + Diphosphate + AMP (R05578, EC 6.1.1.17). Catalysed by glutamyl-tRNA synthetase: Niako_5624.
(2) L-Glutamyl-tRNA(Glu) <=> (S)-4-Amino-5-oxopentanoate. L-Glutamyl-tRNA(Glu) + NADPH + H+ <=> (S)-4-Amino-5-oxopentanoate + tRNA(Glu) + NADP+ (R04109, EC 1.2.1.70). Catalysed by glutamyl-tRNA reductase: Niako_5719.
(3) (S)-4-Amino-5-oxopentanoate <=> 5-Aminolevulinate. 5-Aminolevulinate <=> (S)-4-Amino-5-oxopentanoate (R02272, EC 5.4.3.8). Catalysed by glutamate-1-semialdehyde 2,1-aminomutase: Niako_3776, Niako_5725.
(4) 5-Aminolevulinate <=> Porphobilinogen. 2 5-Aminolevulinate <=> Porphobilinogen + 2 H2O (R00036, EC 4.2.1.24). Catalysed by porphobilinogen synthase: Niako_5724.
(5) Porphobilinogen <=> Hydroxymethylbilane. 4 Porphobilinogen + H2O <=> Hydroxymethylbilane + 4 Ammonia (R00084, EC 2.5.1.61). Catalysed by hydroxymethylbilane synthase: Niako_5720.
(6) Hydroxymethylbilane <=> Uroporphyrinogen III. Hydroxymethylbilane <=> Uroporphyrinogen III + H2O (R03165, EC 4.2.1.75). Catalysed by uroporphyrinogen-III synthase: Niako_5721, Niako_6852.
(7) Uroporphyrinogen III <=> Coproporphyrinogen III. Uroporphyrinogen III <=> Coproporphyrinogen III + 4 CO2 (R03197, EC 4.1.1.37). Catalysed by uroporphyrinogen decarboxylase: Niako_5722.
(8) Coproporphyrinogen III <=> Protoporphyrinogen IX. Coproporphyrinogen III + Oxygen <=> Protoporphyrinogen IX + 2 CO2 + 2 H2O (R03220, EC 1.3.3.3). Catalysed by coproporphyrinogen III oxidase: Niako_5723. Alternatively: Coproporphyrinogen III + 2 S-Adenosyl-L-methionine <=> Protoporphyrinogen IX + 2 CO2 + 2 L-Methionine + 2 5'-Deoxyadenosine (R06895, EC 1.3.98.3). Catalysed by oxygen-independent coproporphyrinogen III oxidase: Niako_1936.
(9) Protoporphyrinogen IX <=> Protoporphyrin. Protoporphyrinogen IX + 3 Acceptor <=> Protoporphyrin + 3 Reduced acceptor (R12605, EC 1.3.99.-). Catalysed by protoporphyrinogen IX oxidase: Niako_5717.
(10) Protoporphyrin <=> Heme. Protoporphyrin + Fe2+ <=> Heme + 2 H+ (R00310, EC 4.98.1.1). Catalysed by protoporphyrin/coproporphyrin ferrochelatase: Niako_5718.

Histidine biosynthesis, PRPP => histidine (module M00026, complete in this genome):
(1) 5-Phospho-alpha-D-ribose 1-diphosphate <=> 1-(5-Phospho-D-ribosyl)-ATP. 1-(5-Phospho-D-ribosyl)-ATP + Diphosphate <=> ATP + 5-Phospho-alpha-D-ribose 1-diphosphate (R01071, EC 2.4.2.17). Catalysed by ATP phosphoribosyltransferase: Niako_4492.
(2) 1-(5-Phospho-D-ribosyl)-ATP <=> Phosphoribosyl-AMP. 1-(5-Phospho-D-ribosyl)-ATP + H2O <=> Phosphoribosyl-AMP + Diphosphate (R04035, EC 3.6.1.31). Catalysed by phosphoribosyl-AMP cyclohydrolase / phosphoribosyl-ATP pyrophosphohydrolase: Niako_0368.
(3) Phosphoribosyl-AMP <=> 5-(5-Phospho-D-ribosylaminoformimino)-1-(5-phosphoribosyl)-imidazole-4-carboxamide. Phosphoribosyl-AMP + H2O <=> 5-(5-Phospho-D-ribosylaminoformimino)-1-(5-phosphoribosyl)-imidazole-4-carboxamide (R04037, EC 3.5.4.19). Catalysed by phosphoribosyl-AMP cyclohydrolase / phosphoribosyl-ATP pyrophosphohydrolase: Niako_0368.
(4) 5-(5-Phospho-D-ribosylaminoformimino)-1-(5-phosphoribosyl)-imidazole-4-carboxamide <=> N-(5'-Phospho-D-1'-ribulosylformimino)-5-amino-1-(5''-phospho-D-ribosyl)-4-imidazolecarboxamide (R04640, EC 5.3.1.16). Catalysed by phosphoribosylformimino-5-aminoimidazole carboxamide ribotide isomerase: Niako_0365.
